# De Novo Triacylglycerol Biosynthesis TG(21:0/18:0/i-19:0) (SMP0035428, PW036330)

Organism: Homo sapiens
Category: Metabolic

## Description
A triglyceride (TG, triacylglycerol, TAG, or triacylglyceride) is an ester derived from glycerol and three fatty acids. Triglycerides are the main constituents of body fat in humans and other animals, as well as vegetable fat. They are also present in the blood to enable the bidirectional transference of adipose fat and blood glucose from the liver, and are a major component of human skin oils. (Wikipedia) De novo biosynthesis of triglycerides is also known as the phosphatidic acid pathway, and it is mainly associated with the liver and adipose tissue. All membrane-localized enzymes are coloured dark green in the image. First, dihydroxyacetone phosphate (or glycerone phosphate) from glycolysis is used by the cytosolic enzyme glycerol-3-phosphate dehydrogenase [NAD(+)] to synthesize sn-glycerol 3-phosphate. Second, the mitochondrial outer membrane enzyme glycerol-3-phosphate acyltransferase esterifies an acyl-group to the sn-1 position of sn-glycerol 3-phosphate to form 1-acyl-sn-glycerol 3-phosphate (lysophosphatidic acid or LPA). The next three steps are localized to the endoplasmic reticulum membrane. The enzyme 1-acyl-sn-glycerol-3-phosphate acyltransferase converts LPA into phosphatidic acid (1,2-diacyl-sn-glycerol 3-phosphate) by esterifying an acyl-group to the sn-2 position of the glycerol backbone. Next, magnesium-dependent phosphatidate phosphatase catalyzes the conversion of phosphatidic acid into diacylglycerol. Last, the enzyme diacylglycerol O-acyltransferase synthesizes triacylglycerol from diacylglycerol and a fatty acyl-CoA.

## Reactions and transport
1. NADH + Dihydroxyacetone phosphate + Hydrogen Ion => NAD + Glycerol 3-phosphate; catalyst: Glycerol-3-phosphate dehydrogenase [NAD(+)], cytoplasmic (GPD1)
2. Heneicosanoyl-CoA + Glycerol 3-phosphate => Coenzyme A + LPA(21:0/0:0); catalyst: Glycerol-3-phosphate acyltransferase 1, mitochondrial (GPAM)
3. Stearoyl-CoA + LPA(21:0/0:0) => Coenzyme A + PA(21:0/18:0); catalyst: 1-acyl-sn-glycerol-3-phosphate acyltransferase alpha (AGPAT1)
4. Water + PA(21:0/18:0) => DG(21:0/18:0/0:0) + Phosphate; catalyst: Phosphatidate phosphatase LPIN1 (LPIN1)
5. DG(21:0/18:0/0:0) + Isononadecanoyl-CoA => Coenzyme A + TG(21:0/18:0/i-19:0); catalyst: Diacylglycerol O-acyltransferase 1 (DGAT1)

## Linked pathways
Glycolysis via Dihydroxyacetone phosphate

## Proteins
Glycerol-3-phosphate acyltransferase 1, mitochondrial (GPAM, Q9HCL2); Glycerol-3-phosphate dehydrogenase [NAD(+)], cytoplasmic (GPD1, P21695); 1-acyl-sn-glycerol-3-phosphate acyltransferase alpha (AGPAT1, Q99943); Diacylglycerol O-acyltransferase 1 (DGAT1, O75907); Phosphatidate phosphatase LPIN1 (LPIN1, Q14693)

## Metabolites
Coenzyme A; DG(21:0/18:0/0:0); Dihydroxyacetone phosphate; Glycerol 3-phosphate; Heneicosanoyl-CoA; Hydrogen Ion; Isononadecanoyl-CoA; LPA(21:0/0:0); NAD; NADH; PA(21:0/18:0); Phosphate; Stearoyl-CoA; TG(21:0/18:0/i-19:0); Water

## References
PMID 18238778, PMID 21873652, PMID 16214399, PMID 8944226, PMID 24549054, PMID 7772607, PMID 14702039, PMID 17974005